De Novo Triacylglycerol Biosynthesis TG(15:0/22:0/16:1(9Z)) (SMP0132297)

Organism: Mus musculus
Category: Metabolite Pathway / Metabolic

Description:
A triglyceride (TG, triacylglycerol, TAG, or triacylglyceride) is an ester derived from glycerol and three fatty acids. Triglycerides are the main constituents of body fat in humans and other animals, as well as vegetable fat. They are also present in the blood to enable the bidirectional transference of adipose fat and blood glucose from the liver, and are a major component of human skin oils. (Wikipedia) De novo biosynthesis of triglycerides is also known as the phosphatidic acid pathway, and it is mainly associated with the liver and adipose tissue. All membrane-localized enzymes are coloured dark green in the image. First, dihydroxyacetone phosphate (or glycerone phosphate) from glycolysis is used by the cytosolic enzyme glycerol-3-phosphate dehydrogenase [NAD(+)] to synthesize sn-glycerol 3-phosphate. Second, the mitochondrial outer membrane enzyme glycerol-3-phosphate acyltransferase esterifies an acyl-group to the sn-1 position of sn-glycerol 3-phosphate to form 1-acyl-sn-glycerol 3-phosphate (lysophosphatidic acid or LPA). The next three steps are localized to the endoplasmic reticulum membrane. The enzyme 1-acyl-sn-glycerol-3-phosphate acyltransferase converts LPA into phosphatidic acid (1,2-diacyl-sn-glycerol 3-phosphate) by esterifying an acyl-group to the sn-2 position of the glycerol backbone. Next, magnesium-dependent phosphatidate phosphatase catalyzes the conversion of phosphatidic acid into diacylglycerol. Last, the enzyme diacylglycerol O-acyltransferase synthesizes triacylglycerol from diacylglycerol and a fatty acyl-CoA.

Reactions among these elements:
1. Dihydroxyacetone phosphate + NADH => Glycerol 3-phosphate + NAD; catalysed by Glycerol-3-phosphate dehydrogenase [NAD(+)], cytoplasmic (Gpd1)
2. Pentadecanoyl-CoA + Glycerol 3-phosphate => Coenzyme A + LysoPA(15:0/0:0); catalysed by Glycerol-3-phosphate acyltransferase (Gpam), glycerol-3-phosphate acyltransferase
3. LysoPA(15:0/0:0) + Docosanoyl-CoA => Coenzyme A + PA(15:0/22:0); catalysed by 1-Acyl-sn-glycerol-3-phosphate acyltransferase (Agpat2)
4. PA(15:0/22:0) + Water => DG(15:0/22:0/0:0) + Phosphate; catalysed by Phosphatidate phosphatase (Lpin1)
5. DG(15:0/22:0/0:0) + Palmitoleyl-CoA => TG(15:0/22:0/16:1(9Z)) + Coenzyme A; catalysed by Diacylglycerol O-acyltransferase

Proteins:
Glycerol-3-phosphate dehydrogenase [NAD(+)], cytoplasmic (Gpd1, P13707)

Metabolites:
Coenzyme A; DG(15:0/22:0/0:0); Dihydroxyacetone phosphate; Docosanoyl-CoA; Glycerol 3-phosphate; Hydrogen Ion; LysoPA(15:0/0:0); NAD; NADH; PA(15:0/22:0); Palmitoleyl-CoA; Pentadecanoyl-CoA; Phosphate; TG(15:0/22:0/16:1(9Z)); Water

References:
PMID 3027100, PMID 3755721, PMID 3015943, PMID 1721057, PMID 16682971, PMID 16141072, PMID 9299423, PMID 14656967, PMID 15367102, PMID 11792863, PMID 11138012, PMID 9789033